Organism: Homo sapiens
Category: Metabolite Pathway / Metabolic

Summary:
A triglyceride (TG, triacylglycerol, TAG, or triacylglyceride) is an ester derived from glycerol and three fatty acids. Triglycerides are the main constituents of body fat in humans and other animals, as well as vegetable fat. They are also present in the blood to enable the bidirectional transference of adipose fat and blood glucose from the liver, and are a major component of human skin oils. (Wikipedia) De novo biosynthesis of triglycerides is also known as the phosphatidic acid pathway, and it is mainly associated with the liver and adipose tissue. All membrane-localized enzymes are coloured dark green in the image. First, dihydroxyacetone phosphate (or glycerone phosphate) from glycolysis is used by the cytosolic enzyme glycerol-3-phosphate dehydrogenase [NAD(+)] to synthesize sn-glycerol 3-phosphate. Second, the mitochondrial outer membrane enzyme glycerol-3-phosphate acyltransferase esterifies an acyl-group to the sn-1 position of sn-glycerol 3-phosphate to form 1-acyl-sn-glycerol 3-phosphate (lysophosphatidic acid or LPA). The next three steps are localized to the endoplasmic reticulum membrane. The enzyme 1-acyl-sn-glycerol-3-phosphate acyltransferase converts LPA into phosphatidic acid (1,2-diacyl-sn-glycerol 3-phosphate) by esterifying an acyl-group to the sn-2 position of the glycerol backbone. Next, magnesium-dependent phosphatidate phosphatase catalyzes the conversion of phosphatidic acid into diacylglycerol. Last, the enzyme diacylglycerol O-acyltransferase synthesizes triacylglycerol from diacylglycerol and a fatty acyl-CoA.

Proteins:
Glycerol-3-phosphate acyltransferase 1, mitochondrial (GPAM, Q9HCL2); Glycerol-3-phosphate dehydrogenase [NAD(+)], cytoplasmic (GPD1, P21695); 1-acyl-sn-glycerol-3-phosphate acyltransferase alpha (AGPAT1, Q99943); Diacylglycerol O-acyltransferase 1 (DGAT1, O75907); Phosphatidate phosphatase LPIN1 (LPIN1, Q14693)

Metabolites:
Coenzyme A; DG(22:0/18:1(11Z)/0:0); Dihydroxyacetone phosphate; Docosanoyl-CoA; Erucoyl-CoA; Glycerol 3-phosphate; Hydrogen Ion; LPA(22:0/0:0); NAD; NADH; PA(22:0/18:1(11Z)); Phosphate; TG(22:0/18:1(11Z)/22:1(13Z)); Water; cis-Vaccenoyl-CoA

Reactions and transport:
1. NADH + Dihydroxyacetone phosphate + Hydrogen Ion => NAD + Glycerol 3-phosphate; enzyme: Glycerol-3-phosphate dehydrogenase [NAD(+)], cytoplasmic (GPD1)
2. Docosanoyl-CoA + Glycerol 3-phosphate => Coenzyme A + LPA(22:0/0:0); enzyme: Glycerol-3-phosphate acyltransferase 1, mitochondrial (GPAM)
3. LPA(22:0/0:0) + cis-Vaccenoyl-CoA => Coenzyme A + PA(22:0/18:1(11Z)); enzyme: 1-acyl-sn-glycerol-3-phosphate acyltransferase alpha (AGPAT1)
4. Water + PA(22:0/18:1(11Z)) => DG(22:0/18:1(11Z)/0:0) + Phosphate; enzyme: Phosphatidate phosphatase LPIN1 (LPIN1)
5. DG(22:0/18:1(11Z)/0:0) + Erucoyl-CoA => TG(22:0/18:1(11Z)/22:1(13Z)) + Coenzyme A; enzyme: Diacylglycerol O-acyltransferase 1 (DGAT1)

Linked pathways:
Glycolysis via Dihydroxyacetone phosphate

References:
PMID 18238778, PMID 21873652, PMID 16214399, PMID 8944226, PMID 24549054, PMID 7772607, PMID 14702039, PMID 17974005

Pathway: De Novo Triacylglycerol Biosynthesis TG(22:0/18:1(11Z)/22:1(13Z)) (SMP0019684, PW020559)